Purine synthesis in Staphylococcus aureus M1010
Subsystem of AGORA2 Staphylococcus aureus M1010, a genome-scale metabolic model of Staphylococcus aureus M1010, version 2.01. It holds 11 reactions and 12 genes.

1. adenylsuccinate lyase, EC 4.3.2.2
   N6-(1,2-Dicarboxyethyl)-AMP <=> AMP + Fumarate  (cytosol)
   Genes: U53_RS11155

2. adenylosuccinate lyase, EC 4.3.2.2
   (S)-2-[5-Amino-1-(5-phospho-D-ribosyl)imidazole-4-carboxamido]succinate <=> 5-Amino-1-(5-Phospho-D-ribosyl)imidazole-4-carboxamide + Fumarate  (cytosol)
   Genes: U53_RS11155

3. Phosphoribosylaminoimidazolecarboxamide Formyltransferase, EC 2.1.2.3
   10-Formyltetrahydrofolate + 5-Amino-1-(5-Phospho-D-ribosyl)imidazole-4-carboxamide <=> 5-Formamido-1-(5-phospho-D-ribosyl)imidazole-4-carboxamide + 5,6,7,8-Tetrahydrofolate  (cytosol)
   Genes: 1158708.3.514_12.peg

4. IMP Cyclohydrolase, EC 2.1.2.3, 3.5.4.10
   H2O + IMP <=> 5-Formamido-1-(5-phospho-D-ribosyl)imidazole-4-carboxamide  (cytosol)
   Genes: 1158708.3.514_12.peg

5. Glutamine Phosphoribosyldiphosphate Amidotransferase, EC 2.4.2.14
   L-glutamine + H2O + 5-Phospho-alpha-D-ribose 1-diphosphate => L-glutamate + Diphosphate + 5-Phospho-beta-D-ribosylamine  (cytosol)
   Genes: 1158708.3.511.peg

6. phosphoribosylglycinamide synthetase, EC 6.3.4.13
   ATP + Glycine + 5-Phospho-beta-D-ribosylamine => ADP + N1-(5-Phospho-D-ribosyl)glycinamide + H+ + phosphate  (cytosol)
   Genes: 1158708.3.515.peg

7. phosphoribosylglycinamide formyltransferase, irreversible, EC 2.1.2.2
   10-Formyltetrahydrofolate + N1-(5-Phospho-D-ribosyl)glycinamide => N2-Formyl-N1-(5-phospho-D-ribosyl)glycinamide + H+ + 5,6,7,8-Tetrahydrofolate  (cytosol)
   Genes: 1158708.3.513_3.peg

8. Phosphoribosylformylglycinamidine Synthase, EC 6.3.5.3
   ATP + N2-Formyl-N1-(5-phospho-D-ribosyl)glycinamide + L-glutamine + H2O => ADP + 2-(Formamido)-N1-(5-phospho-D-ribosyl)acetamidine + L-glutamate + H+ + phosphate  (cytosol)
   Genes: 1158708.3.508_7.peg or 1158708.3.509_6.peg or 1158708.3.510_5.peg

9. phosphoribosylaminoimidazole synthase, EC 6.3.3.1
   ATP + 2-(Formamido)-N1-(5-phospho-D-ribosyl)acetamidine => ADP + 5-amino-1-(5-phospho-D-ribosyl)imidazole + 2 H+ + phosphate  (cytosol)
   Genes: 1158708.3.512_8.peg

10. Phosphoribosylaminoimidazole carboxylase, EC 4.1.1.21
   5-amino-1-(5-phospho-D-ribosyl)imidazole + ATP + Bicarbonate => 5-amino-1-(5-phospho-D-ribosyl)imidazole-4-carboxylate + ADP + H+ + phosphate  (cytosol)
   Genes: 1158708.3.505_22.peg or 1158708.3.506_15.peg

11. phosphoribosylaminoimidazolesuccinocarboxamide synthase, EC 6.3.2.6
   5-amino-1-(5-phospho-D-ribosyl)imidazole-4-carboxylate + L-aspartate + ATP => (S)-2-[5-Amino-1-(5-phospho-D-ribosyl)imidazole-4-carboxamido]succinate + ADP + H+ + phosphate  (cytosol)
   Genes: 1158708.3.507_10.peg

Genes: U53_RS11155, 1158708.3.514_12.peg, 1158708.3.505_22.peg, 1158708.3.506_15.peg, 1158708.3.513_3.peg, 1158708.3.511.peg, 1158708.3.515.peg, 1158708.3.512_8.peg, 1158708.3.507_10.peg, 1158708.3.508_7.peg, 1158708.3.509_6.peg, 1158708.3.510_5.peg